One subsystem of SRR9220399.asm1 (Gibbons-Lab/2021_microbiome_course_data), a genome-scale metabolic model of an organism or community that the file does not name: 221 reactions and 251 genes (part 1 of 2).
The model file names no subsystems; reactions are grouped by the subsystem or pathway that their identifiers have in BiGG, VMH, KEGG or MetaCyc, so a group may be only a fragment of its pathway.

- 2 Hydroxymethyl phenol [extracellular space] + H+ [extracellular space] <=> 2 Hydroxymethyl phenol [cytosol] + H+ [cytosol]. 2  hydroxymethyl phenol transport inout via proton symport, no gene assigned.
- 4-Hydroxy-L-threonine [extracellular space] <=> 4-Hydroxy-L-threonine [periplasm]. 4-hydroxy-L-threonine transport, encoded by k141_174_116 or k141_184_7 or k141_42_112 or k141_48_17.
- N-Acetyl-D-glucosamine [extracellular space] + Phosphoenolpyruvate [cytosol] => N-Acetyl-D-glucosamine 6-phosphate [cytosol] + Pyruvate [cytosol]. N-Acetyl-D-glucosamine transport via PEP:Pyr PTS, encoded by k141_31_7 or k141_58_13 or (k141_51_88 and k141_58_13) or (k141_51_88 and k141_53_40 and k141_58_13).
- D-Galactose [extracellular space] + Phosphoenolpyruvate [cytosol] <=> D-Galactose 6-phosphate [cytosol] + Pyruvate [cytosol]. Galactose transport via PTS, encoded by k141_245_60 and k141_245_61 and k141_58_13.
- Lactose [extracellular space] + Phosphoenolpyruvate [cytosol] <=> Lactose-6-phosphate [cytosol] + Pyruvate [cytosol]. Lactose transport via PEP:Pyr PTS, encoded by k141_245_60 and k141_245_61.
- Adenosine [extracellular space] + H+ [extracellular space] => Adenosine [cytosol] + H+ [cytosol]. Adenosine transport in via proton symport, encoded by k141_174_66.
- Ala-Gln [extracellular space] + ATP [cytosol] + H2O [cytosol] => ADP [cytosol] + Ala-Gln [cytosol] + H+ [cytosol] + Phosphate [cytosol]. Dipeptide transport via ABC system ala-gln, encoded by k141_126_32.
- L-alanylglycine [extracellular space] + ATP [cytosol] + H2O [cytosol] => ADP [cytosol] + L-alanylglycine [cytosol] + H+ [cytosol] + Phosphate [cytosol]. Dipeptide transport via ABC system ala-gly, encoded by k141_126_32.
- Ala-His [extracellular space] + ATP [cytosol] + H2O [cytosol] => ADP [cytosol] + Ala-His [cytosol] + H+ [cytosol] + Phosphate [cytosol]. Dipeptide transport via ABC system ala-his, encoded by k141_126_32.
- Ala-Leu [extracellular space] + ATP [cytosol] + H2O [cytosol] => ADP [cytosol] + Ala-Leu [cytosol] + H+ [cytosol] + Phosphate [cytosol]. Dipeptide transport via ABC system ala-leu, encoded by k141_126_32.
- Ala-L-Thr-L [extracellular space] + ATP [cytosol] + H2O [cytosol] => ADP [cytosol] + Ala-L-Thr-L [cytosol] + H+ [cytosol] + Phosphate [cytosol]. Dipeptide transport via ABC system ala-thr, encoded by k141_126_32.
- L-Alanine [extracellular space] + ATP [cytosol] + H2O [cytosol] => ADP [cytosol] + L-Alanine [cytosol] + H+ [cytosol] + Phosphate [cytosol]. L-alanine transport via ABC system, encoded by k141_140_52 or k141_275_117 or k141_275_118 or k141_42_132 or (k141_256_27 and k141_256_28 and k141_256_29 and k141_256_30).
- Arbutin [extracellular space] + Phosphoenolpyruvate [cytosol] => Arbutin 6-phosphate [cytosol] + Pyruvate [cytosol]. Arbutin transport via PEPPyr PTS, encoded by k141_58_13 or (k141_31_7 and k141_58_13).
- L-Arabinose [extracellular space] + H+ [extracellular space] => L-Arabinose [cytosol] + H+ [cytosol]. L-arabinose transport via proton symport, encoded by k141_118_63 or k141_203_96.
- L-Ascorbate [extracellular space] + Phosphoenolpyruvate [cytosol] => L-ascorbate-6-phosphate [cytosol] + Pyruvate [cytosol]. L-ascorbate transport via PEP:Pyr PTS, encoded by k141_58_13 and k141_90_80.
- L-Asparagine [extracellular space] + H+ [extracellular space] => L-Asparagine [cytosol] + H+ [cytosol]. L asparagine reversible transport via proton symport, encoded by k141_174_58 or k141_71_9 or k141_90_134.
- Arsenite [cytosol] <=> Arsenite [extracellular space]. Arsenite transport via diffusion (extracellular to cytoplasm), encoded by k141_123_16.
- Arsenate [cytosol] => Arsenate [extracellular space]. Arsenate transporter, encoded by k141_123_16.
- L-Aspartate [extracellular space] + ATP [cytosol] + H2O [cytosol] => ADP [cytosol] + L-Aspartate [cytosol] + H+ [cytosol] + Phosphate [cytosol]. L-aspartate transport via ABC system (EC 3.6.3.21), encoded by k141_140_52 or k141_275_117 or k141_275_118 or k141_42_132 or (k141_275_117 and k141_275_118) or (k141_51_72 and k141_51_73 and k141_51_74).
- L-Aspartate [extracellular space] + H+ [extracellular space] => L-Aspartate [cytosol] + H+ [cytosol]. L aspartate reversible transport via proton symport, encoded by k141_118_59 or k141_174_58 or k141_203_46 or k141_71_9 or k141_90_134.
- Beta-Alanine [extracellular space] + H+ [extracellular space] => Beta-Alanine [cytosol] + H+ [cytosol]. Beta Alanine transport in via proton symport, encoded by k141_163_92.
- ATP [cytosol] + Butanesulfonate [extracellular space] + H2O [cytosol] => ADP [cytosol] + Butanesulfonate [cytosol] + H+ [cytosol] + Phosphate [cytosol]. Butanesulfonate transport via ABC system, encoded by k141_42_117 and k141_69_126.
- ATP [cytosol] + Calcium [cytosol] + H2O [cytosol] => ADP [cytosol] + Calcium [extracellular space] + H+ [cytosol] + Phosphate [cytosol]. Calcium efflux  via ABC system (EC 3.6.3.8), encoded by k141_90_29.
- Calcium [cytosol] + H+ [extracellular space] => Calcium [extracellular space] + H+ [cytosol]. Calcium transport inout via proton antiporter, encoded by k141_18_2.
- 2 Ferrocytochrome c C42H53FeN8O6S2 [cytosol] + Hydrogen peroxide [periplasm] => 2 Ferricytochrome c C42H52FeN8O6S2 [cytosol] + 2 H2O [periplasm]. Cytochrome c peroxidase, encoded by k141_165_45.
- ATP [cytosol] + Cadmium [cytosol] + H2O [cytosol] => ADP [cytosol] + Cadmium [extracellular space] + H+ [cytosol] + Phosphate [cytosol]. Cadmium transport out via ABC system (EC 3.6.3.3, 3.6.3.46), encoded by k141_256_15 or k141_69_14.
- ATP [cytosol] + Cellobiose [extracellular space] + H2O [cytosol] => ADP [cytosol] + Cellobiose [cytosol] + H+ [cytosol] + Phosphate [cytosol]. Cellobiose transport via ATP transporter, encoded by k141_18_30 and k141_229_54.
- ATP [cytosol] + L-Carnitine [extracellular space] + H2O [cytosol] => ADP [cytosol] + L-Carnitine [cytosol] + H+ [cytosol] + Phosphate [cytosol]. L-carnitine transport via ABC system, encoded by k141_174_32 or (k141_174_31 and k141_174_32).
- Cytosine [extracellular space] + H+ [extracellular space] => Cytosine [cytosol] + H+ [cytosol]. Cytosine transport in via proton symport, encoded by k141_69_152.
- ATP [cytosol] + Crotonobetaine [extracellular space] + H2O [cytosol] => ADP [cytosol] + Crotonobetaine [cytosol] + H+ [cytosol] + Phosphate [cytosol]. Crotonobetaine transport in via ABC system, encoded by k141_174_32 or (k141_174_31 and k141_174_32).
- ATP [cytosol] + L-Cysteine [extracellular space] + H2O [cytosol] => ADP [cytosol] + L-Cysteine [cytosol] + H+ [cytosol] + Phosphate [cytosol]. L-cysteine transport via ABC system (EC 3.6.3.21), encoded by k141_140_52 or k141_275_117 or k141_275_118 or k141_42_132 or (k141_140_52 and k141_275_118).
- Cytidine [extracellular space] + H+ [extracellular space] => Cytidine [cytosol] + H+ [cytosol]. Cytidine transport in via proton symport, encoded by k141_174_63 or k141_174_66 or k141_186_1.
- Chloride [extracellular space] <=> Chloride [cytosol]. Major Facilitator(MFS) TCDB:2.A.1.14.6, encoded by k141_259_21.
- D-Alanine [extracellular space] + H+ [extracellular space] => D-Alanine [cytosol] + H+ [cytosol]. D-alanine transport via proton symport, encoded by k141_103_32 or k141_169_73 or k141_90_58.
- Dodecanoate (n-C12:0) [periplasm] + H+ [periplasm] => Dodecanoate (n-C12:0) [cytosol] + H+ [cytosol]. Dodecanoate transport via proton symport, encoded by k141_186_30.
- Dihydroxyacetone [extracellular space] <=> Dihydroxyacetone [cytosol]. Dihydroxyacetone transport via facilitated diffusion, encoded by k141_121_41.
- Ala L asp L [extracellular space] + ATP [cytosol] + H2O [cytosol] => ADP [cytosol] + Ala L asp L [cytosol] + H+ [cytosol] + Phosphate [cytosol]. Dipeptide transport via ABC system  ala asp, encoded by k141_126_32 or (k141_18_31 and k141_18_32 and k141_18_33 and k141_229_17).
- ATP [cytosol] + Gly glu L [extracellular space] + H2O [cytosol] => ADP [cytosol] + Gly glu L [cytosol] + H+ [cytosol] + Phosphate [cytosol]. Dipeptide transport via ABC system  gly glu, encoded by k141_126_32 or (k141_18_31 and k141_18_32 and k141_18_33 and k141_229_17).
- ATP [cytosol] + H2O [cytosol] + Met L ala L C8H16N2O3S [extracellular space] => ADP [cytosol] + H+ [cytosol] + Met L ala L C8H16N2O3S [cytosol] + Phosphate [cytosol]. Dipeptide transport via ABC system  met ala, encoded by k141_126_32 or (k141_18_31 and k141_18_32 and k141_18_33 and k141_229_17).
- ATP [cytosol] + Gly asp L [extracellular space] + H2O [cytosol] => ADP [cytosol] + Gly asp L [cytosol] + H+ [cytosol] + Phosphate [cytosol]. Dipeptide transport via ABC system  gly asp, encoded by k141_126_32 or (k141_18_31 and k141_18_32 and k141_18_33 and k141_229_17).
- ATP [cytosol] + Gly pro L C7H12N2O3 [extracellular space] + H2O [cytosol] => ADP [cytosol] + Gly pro L C7H12N2O3 [cytosol] + H+ [cytosol] + Phosphate [cytosol]. Dipeptide transport via ABC system  gly pro L, encoded by k141_126_32 or (k141_18_31 and k141_18_32 and k141_18_33 and k141_229_17).
- ATP [cytosol] + Cys Gly [extracellular space] + H2O [cytosol] => ADP [cytosol] + Cys Gly [cytosol] + H+ [cytosol] + Phosphate [cytosol]. Dipeptide transport via ABC system  cgly, encoded by k141_126_32 or (k141_18_31 and k141_18_32 and k141_18_33 and k141_229_17).
- Ala L glu L [extracellular space] + ATP [cytosol] + H2O [cytosol] => ADP [cytosol] + Ala L glu L [cytosol] + H+ [cytosol] + Phosphate [cytosol]. Dipeptide transport via ABC system  ala glu, encoded by k141_126_32 or (k141_18_31 and k141_18_32 and k141_18_33 and k141_229_17).
- ATP [cytosol] + Gly asn L [extracellular space] + H2O [cytosol] => ADP [cytosol] + Gly asn L [cytosol] + H+ [cytosol] + Phosphate [cytosol]. Dipeptide transport via ABC system  gly asn, encoded by k141_126_32 or (k141_18_31 and k141_18_32 and k141_18_33 and k141_229_17).
- 5'-deoxyribose [cytosol] => 5'-deoxyribose [extracellular space]. 5-Deoxy-D-ribose transport by diffusion, no gene assigned.
- 5-Methylthio-5-deoxy-D-ribulose 1-phosphate [cytosol] => 5-Methylthio-5-deoxy-D-ribulose 1-phosphate [extracellular space]. S-methyl-5-thio-D-ribose 1-phosphate transport via diffusion, no gene assigned.
- H+ [extracellular space] + D-Serine [extracellular space] => H+ [cytosol] + D-Serine [cytosol]. D-serine transport via proton symport, encoded by k141_103_32 or k141_169_73 or k141_90_58.
- 1-deoxy-D-xylulose [extracellular space] <=> 1-deoxy-D-xylulose [periplasm]. 1-deoxy-d-xyluose transport, encoded by k141_174_116 or k141_184_7 or k141_42_112 or k141_48_17.
- Ethanolamine [extracellular space] + H+ [extracellular space] => Ethanolamine [cytosol] + H+ [cytosol]. Ethanolamine transport inout via proton symport, encoded by k141_166_64.
- ATP [cytosol] + Ethanesulfonate [extracellular space] + H2O [cytosol] => ADP [cytosol] + Ethanesulfonate [cytosol] + H+ [cytosol] + Phosphate [cytosol]. Ethanesulfonate transport via ABC system, encoded by k141_42_117 and k141_69_126.
- ATP [cytosol] + Fe2+ [extracellular space] + H2O [cytosol] => ADP [cytosol] + Fe2+ [cytosol] + H+ [cytosol] + Phosphate [cytosol]. Iron (II) transport via ABC system, encoded by k141_182_99 or k141_34_19 or (k141_182_97 and k141_51_9) or (k141_182_97 and k141_51_7 and k141_51_9) or (k141_130_5 and k141_130_6 and k141_130_7 and k141_51_7).
- ATP [cytosol] + Fe(III)dicitrate [extracellular space] + H2O [cytosol] => ADP [cytosol] + 2 Citrate [cytosol] + Iron (Fe3+) [cytosol] + H+ [cytosol] + Phosphate [cytosol]. Iron transport from ferric-dicitrate via ABC system, encoded by k141_182_97 and k141_51_9.
- Iron (Fe3+) [extracellular space] <=> Iron (Fe3+) [cytosol]. Ferric iron uptake, plasma membrane, encoded by (k141_232_13 and k141_30_26) or (k141_30_26 and k141_30_27).
- ATP [cytosol] + Iron (Fe3+) [extracellular space] + H2O [cytosol] => ADP [cytosol] + Iron (Fe3+) [cytosol] + H+ [cytosol] + Phosphate [cytosol]. Iron (III) transport via ABC system (EC 3.6.3.30), encoded by k141_182_97 or k141_184_4 or k141_203_91 or k141_245_86 or k141_275_63 or k141_51_7 or k141_51_9 or (k141_184_4 and k141_245_86) or (k141_184_4 and k141_51_9).
- ATP [cytosol] + 2 Citrate [extracellular space] + Iron (Fe3+) [extracellular space] + H2O [cytosol] => ADP [cytosol] + 2 Citrate [cytosol] + Iron (Fe3+) [cytosol] + H+ [cytosol] + Phosphate [cytosol]. Iron  III  dicitrate transport via ABC system, encoded by k141_130_8 or k141_140_41 or k141_182_98 or (k141_140_41 and k141_182_98) or (k141_130_5 and k141_130_7 and k141_51_9).
- Formate [extracellular space] + H+ [extracellular space] => Formate [cytosol] + H+ [cytosol]. Formate transport in via proton symport, encoded by k141_166_21 or k141_42_87.
- D-Fructose [extracellular space] + Phosphoenolpyruvate [cytosol] => D-Fructose 1-phosphate [cytosol] + Pyruvate [cytosol]. D-fructose transport via PEP:Pyr PTS, encoded by k141_174_69 or (k141_110_84 and k141_115_64) or (k141_115_62 and k141_275_23) or (k141_121_18 and k141_121_19) or (k141_174_69 and k141_58_13) or (k141_275_21 and k141_58_13) or (k141_275_22 and k141_58_13) or (k141_275_23 and k141_58_13) or (k141_58_13 and k141_80_27) or (k141_110_82 and k141_110_83 and k141_110_84) or (k141_110_82 and k141_110_83 and k141_115_61) or (k141_115_62 and k141_275_21 and k141_275_23) or (k141_275_21 and k141_275_22 and k141_275_23 and k141_58_13).
- D-Fructose [periplasm] + H+ [periplasm] => D-Fructose [cytosol] + H+ [cytosol]. D-fructose transport in via proton symport (periplasm), encoded by k141_203_96.
- Fumarate [extracellular space] + H+ [extracellular space] => Fumarate [cytosol] + H+ [cytosol]. Fumarate reversible transport via symport, encoded by k141_165_35 or k141_21_5.
- D-Galactonate [extracellular space] + H+ [extracellular space] => D-Galactonate [cytosol] + H+ [cytosol]. D-galactonate transport via proton symport, reversible, encoded by k141_169_22.
- D Galactarate [extracellular space] + H+ [extracellular space] => D Galactarate [cytosol] + H+ [cytosol]. Galactarate transport in via proton symport, encoded by k141_240_63.
- Galactitol [extracellular space] + Phosphoenolpyruvate [cytosol] => Galactitol 1-phosphate [cytosol] + Pyruvate [cytosol]. Galactitol transport via PEP:Pyr PTS, encoded by k141_264_46 or k141_58_13 or (k141_264_45 and k141_264_46) or (k141_264_45 and k141_58_13).
- D-Galacturonate [extracellular space] + H+ [extracellular space] => D-Galacturonate [cytosol] + H+ [cytosol]. D-galacturonate transport via proton symport, reversible, encoded by k141_169_22.
- ATP [cytosol] + D-Galactose [extracellular space] + H2O [cytosol] => ADP [cytosol] + D-Galactose [cytosol] + H+ [cytosol] + Phosphate [cytosol]. D-galactose transport via ABC system (EC 3.6.3.17), encoded by k141_174_52 or (k141_203_93 and k141_203_94 and k141_203_95).
- D-Galactose [extracellular space] + H+ [extracellular space] => D-Galactose [cytosol] + H+ [cytosol]. D galactose transport in via proton symport, encoded by k141_169_112 or k141_203_1 or k141_203_96 or k141_240_13 or k141_240_51 or k141_245_22.
- D-Glucosamine [extracellular space] + Phosphoenolpyruvate [cytosol] => D-Glucosamine 6-phosphate [cytosol] + Pyruvate [cytosol]. D-glucosamine transport via PEP:Pyr PTS, encoded by k141_31_7 or k141_58_13 or (k141_51_88 and k141_58_13).
- ATP [cytosol] + Gamma-butyrobetaine [extracellular space] + H2O [cytosol] => ADP [cytosol] + Gamma-butyrobetaine [cytosol] + H+ [cytosol] + Phosphate [cytosol]. Gamma butyrobetaine transport in via ABC system, encoded by k141_174_31 and k141_174_32.
- D-Gluconate [extracellular space] + H+ [extracellular space] => D-Gluconate [cytosol] + H+ [cytosol]. D-gluconate transport via proton symport, reversible, encoded by k141_163_20 or k141_34_13.
- D-Glucuronate [extracellular space] + H+ [extracellular space] => D-Glucuronate [cytosol] + H+ [cytosol]. D-glucuronate transport via proton symport, reversible, encoded by k141_169_22 or k141_240_78.
- ATP [cytosol] + D-Glucose [extracellular space] + H2O [cytosol] => ADP [cytosol] + D-Glucose [cytosol] + H+ [cytosol] + Phosphate [cytosol]. D-glucose transport via ABC system (EC 3.6.3.17), encoded by k141_229_35 or (k141_229_29 and k141_229_35) or (k141_203_93 and k141_203_94 and k141_203_95) or (k141_203_95 and k141_256_32 and k141_256_34).
- D-Glucose [extracellular space] + Phosphoenolpyruvate [cytosol] => D-Glucose 6-phosphate [cytosol] + Pyruvate [cytosol]. D-glucose transport via PEP:Pyr PTS, encoded by k141_163_46 or k141_31_7 or (k141_126_46 and k141_58_14) or (k141_275_21 and k141_58_13) or (k141_275_22 and k141_58_13) or (k141_275_23 and k141_58_13) or (k141_51_88 and k141_58_13) or (k141_53_40 and k141_58_13) or (k141_126_46 and k141_53_40 and k141_58_13).
- ATP [cytosol] + L-Glutamine [extracellular space] + H2O [cytosol] => ADP [cytosol] + L-Glutamine [cytosol] + H+ [cytosol] + Phosphate [cytosol]. L-glutamine transport via ABC system (EC 3.6.3.21), encoded by k141_140_52 or k141_275_117 or k141_275_118 or k141_42_132 or k141_42_63 or (k141_140_50 and k141_42_63) or (k141_140_51 and k141_140_52) or (k141_186_68 and k141_51_72) or (k141_140_52 and k141_275_118 and k141_275_120) or (k141_140_50 and k141_140_51 and k141_19_57 and k141_275_118).
- ATP [cytosol] + Beta-1,3/1,4-glucan (Barley, n=6, Glc beta1->3,4 Glc) [extracellular space] + H2O [cytosol] => ADP [cytosol] + Beta-1,3/1,4-glucan (Barley, n=6, Glc beta1->3,4 Glc) [cytosol] + H+ [cytosol] + Phosphate [cytosol]. Glucan transport via ATP transporter, encoded by k141_174_81.
- ATP [cytosol] + Beta-1,3/1,4-glucan (Barley, n=4, Glc beta1->3,4 Glc) [extracellular space] + H2O [cytosol] => ADP [cytosol] + Beta-1,3/1,4-glucan (Barley, n=4, Glc beta1->3,4 Glc) [cytosol] + H+ [cytosol] + Phosphate [cytosol]. Glucan transport via ATP transporter, encoded by k141_174_81.
- ATP [cytosol] + L-Glutamate [extracellular space] + H2O [cytosol] => ADP [cytosol] + L-Glutamate [cytosol] + H+ [cytosol] + Phosphate [cytosol]. L-glutamate transport via ABC system (EC 3.6.3.21), encoded by k141_140_52 or k141_275_117 or k141_275_118 or k141_42_132 or (k141_140_51 and k141_140_52) or (k141_275_117 and k141_275_118) or (k141_51_72 and k141_51_73 and k141_51_74).
- L-Glutamate [extracellular space] + H+ [extracellular space] => L-Glutamate [cytosol] + H+ [cytosol]. L glutamate transport via proton symport  reversible, encoded by k141_118_59 or k141_174_58 or k141_203_46 or k141_245_22.
- L-Glutamate [extracellular space] + Sodium [extracellular space] => L-Glutamate [cytosol] + Sodium [cytosol]. Na+/glutamate symport, encoded by k141_118_59 or k141_203_46 or k141_245_68.
- Glycerol 3-phosphate [extracellular space] + H+ [extracellular space] => Glycerol 3-phosphate [cytosol] + H+ [cytosol]. Glycerol 3 phosphate transport in via proton symport, encoded by k141_186_139.
- ATP [cytosol] + Glycine betaine [extracellular space] + H2O [cytosol] => ADP [cytosol] + Glycine betaine [cytosol] + H+ [cytosol] + Phosphate [cytosol]. Glycine betaine transport via ABC system, encoded by k141_174_32 or (k141_163_77 and k141_163_78) or (k141_174_31 and k141_174_32) or (k141_174_32 and k141_174_34) or (k141_163_78 and k141_174_32 and k141_174_34).
- Glycine betaine [extracellular space] + H+ [extracellular space] => Glycine betaine [cytosol] + H+ [cytosol]. Glycine betaine transport via proton symport, reversible, encoded by k141_209_2.
- ATP [cytosol] + Glycerol 3-phosphate [extracellular space] + H2O [cytosol] => ADP [cytosol] + Glycerol 3-phosphate [cytosol] + H+ [cytosol] + Phosphate [cytosol]. Sn-Glycerol 3-phosphate transport via ABC system (EC 3.6.3.20), encoded by (k141_256_31 and k141_256_32) or (k141_256_33 and k141_256_34).
- Glycerol 3-phosphate [extracellular space] + Phosphate [cytosol] => Glycerol 3-phosphate [cytosol] + Phosphate [extracellular space]. Glycerol-3-phosphate : phosphate antiporter, encoded by k141_118_72 or k141_186_139 or k141_32_25.
- ATP [cytosol] + Gly-Cys [extracellular space] + H2O [cytosol] => ADP [cytosol] + Gly-Cys [cytosol] + Phosphate [cytosol]. Gly-Cys ABC transporters, encoded by k141_126_32.
- ATP [cytosol] + Gly-Gln [extracellular space] + H2O [cytosol] => ADP [cytosol] + Gly-Gln [cytosol] + H+ [cytosol] + Phosphate [cytosol]. Dipeptide transport via ABC system gly-gln, encoded by k141_126_32.
- ATP [cytosol] + Glycine-glycine-glutamine tripeptide [extracellular space] + H2O [cytosol] => ADP [cytosol] + Glycine-glycine-glutamine tripeptide [cytosol] + H+ [cytosol] + Phosphate [cytosol]. Tripeptide transport, encoded by k141_126_32.
- ATP [cytosol] + Gly-Leu [extracellular space] + H2O [cytosol] => ADP [cytosol] + Gly-Leu [cytosol] + Phosphate [cytosol]. Gly-Leu ABC transporters, encoded by k141_126_32.
- ATP [cytosol] + Gly-Met [extracellular space] + H2O [cytosol] => ADP [cytosol] + Gly-Met [cytosol] + H+ [cytosol] + Phosphate [cytosol]. Dipeptide transport via ABC system gly-met, encoded by k141_126_32.
- ATP [cytosol] + Gly-Phe [extracellular space] + H2O [cytosol] => ADP [cytosol] + Gly-Phe [cytosol] + Phosphate [cytosol]. Gly-Phe ABC transporters, encoded by k141_126_32.
- ATP [cytosol] + Gly-Tyr [extracellular space] + H2O [cytosol] => ADP [cytosol] + Gly-Tyr [cytosol] + Phosphate [cytosol]. Gly-Try ABC transporters, encoded by k141_126_32.
- ATP [cytosol] + Glycine [periplasm] + H2O [cytosol] => ADP [cytosol] + Glycine [cytosol] + H+ [cytosol] + Phosphate [cytosol]. Glycine transport via ABC system, encoded by (k141_256_28 and k141_256_29 and k141_256_30) or (k141_19_54 and k141_19_55 and k141_19_56 and k141_19_57).
- ATP [cytosol] + Reduced glutathione [extracellular space] + H2O [cytosol] => ADP [cytosol] + Reduced glutathione [cytosol] + H+ [cytosol] + Phosphate [cytosol]. Glutathione transport, encoded by (k141_140_32 and k141_18_32) or (k141_140_52 and k141_275_118) or (k141_275_117 and k141_275_118) or (k141_140_29 and k141_140_32 and k141_174_81 and k141_229_53) or (k141_140_29 and k141_140_32 and k141_229_53 and k141_229_54) or (k141_140_32 and k141_174_81 and k141_229_53 and k141_229_55) or (k141_140_32 and k141_174_81 and k141_229_53 and k141_256_5) or (k141_140_32 and k141_229_53 and k141_229_54 and k141_229_55) or (k141_140_32 and k141_229_53 and k141_229_54 and k141_256_5).
- Hydrogen sulfide [cytosol] <=> Hydrogen sulfide [extracellular space]. H2s transport (diffusion), spontaneous (no gene).
- ATP [cytosol] + H2O [cytosol] + Bicarbonate [extracellular space] => ADP [cytosol] + H+ [cytosol] + Bicarbonate [cytosol] + Phosphate [cytosol]. Bicarbonate transport via ABC, encoded by k141_42_132.
- H+ [periplasm] + Hexadecanoate (n-C16:0) [periplasm] => H+ [cytosol] + Hexadecanoate (n-C16:0) [cytosol]. Hexadecanoate transport via proton symport, encoded by k141_186_33.
- ATP [cytosol] + H2O [cytosol] + Protoheme [extracellular space] => ADP [cytosol] + H+ [cytosol] + Protoheme [cytosol] + Phosphate [cytosol]. Heme transport via ABC system (EC 3.6.3.41), encoded by k141_130_5 or k141_174_101 or (k141_130_5 and k141_130_6).
- ATP [cytosol] + H2O [cytosol] + Hexanesulfonate [extracellular space] => ADP [cytosol] + H+ [cytosol] + Hexanesulfonate [cytosol] + Phosphate [cytosol]. Hexanesulfonate transport via ABC system, encoded by k141_42_117 and k141_69_126.
- Mercury charged 2 [extracellular space] <=> Mercury charged 2 [cytosol]. Mercury transport, no gene assigned.
- ATP [cytosol] + H2O [cytosol] + L-Histidine [extracellular space] => ADP [cytosol] + H+ [cytosol] + L-Histidine [cytosol] + Phosphate [cytosol]. L-histidine transport via ABC system (EC 3.6.3.21), encoded by k141_140_52 or k141_186_66 or k141_186_68 or k141_186_69 or k141_186_70 or k141_275_117 or k141_275_118 or k141_42_132.
- H+ [extracellular space] + L-Histidine [extracellular space] => H+ [cytosol] + L-Histidine [cytosol]. L histidine reversible transport via proton symport, encoded by k141_174_58.
- 4-Amino-5-hydroxymethyl-2-methylpyrimidine [extracellular space] + ATP [cytosol] + H2O [cytosol] => 4-Amino-5-hydroxymethyl-2-methylpyrimidine [cytosol] + ADP [cytosol] + H+ [cytosol] + Phosphate [cytosol]. Hydroxymethl pyrimidine phosphate ABC transport, encoded by k141_140_41.
- 4-Hydroxyphenylacetate [extracellular space] + H+ [extracellular space] => 4-Hydroxyphenylacetate [cytosol] + H+ [cytosol]. Ydroxyphenylacetate transport in via proton symporter, encoded by k141_240_63.
- H+ [extracellular space] + Hydroquinone [extracellular space] <=> H+ [cytosol] + Hydroquinone [cytosol]. Hydroquinone transport inout via proton symport, no gene assigned.
- ATP [cytosol] + H2O [cytosol] + L-Isoleucine [extracellular space] => ADP [cytosol] + H+ [cytosol] + L-Isoleucine [cytosol] + Phosphate [cytosol]. L-isoleucine transport via ABC system, encoded by k141_140_52 or k141_275_117 or k141_275_118 or k141_42_132 or (k141_256_27 and k141_256_28 and k141_256_29 and k141_256_30).
- H+ [extracellular space] + L-Isoleucine [extracellular space] => H+ [cytosol] + L-Isoleucine [cytosol]. L isoleucine reversible transport via proton symport, encoded by k141_174_58 or k141_69_96.
- ATP [cytosol] + H2O [cytosol] + Myo-Inositol [extracellular space] => ADP [cytosol] + H+ [cytosol] + Myo-Inositol [cytosol] + Phosphate [cytosol]. Inositol transport in via ABC transport, encoded by k141_229_29.
- H+ [extracellular space] + Myo-Inositol [extracellular space] => H+ [cytosol] + Myo-Inositol [cytosol]. Inositol transport in via proton symport, encoded by k141_110_92 or k141_169_112 or k141_240_13.
- H+ [extracellular space] + Inosine [extracellular space] => H+ [cytosol] + Inosine [cytosol]. Inosine transport in via proton symport, encoded by k141_186_1.
- ATP [cytosol] + H2O [cytosol] + Isethionate [extracellular space] => ADP [cytosol] + H+ [cytosol] + Isethionate [cytosol] + Phosphate [cytosol]. Isethionate transport via ABC system, encoded by k141_42_117 and k141_69_126.
- ATP [cytosol] + H2O [cytosol] + Lactose [extracellular space] => ADP [cytosol] + H+ [cytosol] + Lactose [cytosol] + Phosphate [cytosol]. Lactose transport via ABC system (import), encoded by k141_229_35 or k141_229_54 or (k141_256_32 and k141_256_33).
- ATP [cytosol] + H2O [cytosol] + L-Leucine [extracellular space] => ADP [cytosol] + H+ [cytosol] + L-Leucine [cytosol] + Phosphate [cytosol]. L-leucine transport via ABC system, encoded by k141_140_52 or k141_275_117 or k141_275_118 or k141_42_132 or (k141_256_27 and k141_256_28 and k141_256_29 and k141_256_30).
- L-Leucine [periplasm] + Sodium [periplasm] <=> L-Leucine [cytosol] + Sodium [cytosol]. L-leucine transport in via sodium symport, encoded by k141_69_96.
- H+ [extracellular space] + L-Leucine [extracellular space] => H+ [cytosol] + L-Leucine [cytosol]. L leucine reversible transport via proton symport, encoded by k141_174_58 or k141_34_57 or k141_69_96.

Subsystem: Transport